Valine, leucine, and isoleucine metabolism in an organism or community that the file does not name
Subsystem of MycoTube_base (Unsaif/metabolic_modelling_advancements), a genome-scale metabolic model of an organism or community that the file does not name. It holds 14 reactions and 14 genes.
The model file names no subsystems; reactions are grouped by the subsystem or pathway that their identifiers have in BiGG, VMH, KEGG or MetaCyc, so a group may be only a fragment of its pathway.

1. Acetolactate synthase, EC 2.2.1.6
   H+ + 2 Pyruvate => (S)-2-Acetolactate + CO2  (cytosol)
   Genes: (NP_216336.1 and NP_217518.1) or (NP_217518.1 and NP_217987.1) or (NP_217518.1 and NP_218026.1) or (NP_217518.1 and YP_177917.1)

2. Dihydroxy-acid dehydratase (2,3-dihydroxy-3-methylbutanoate), EC 4.2.1.9
   (R)-2,3-Dihydroxy-3-methylbutanoate => 3-Methyl-2-oxobutanoate + H2O  (cytosol)
   Genes: NP_214703.1 or YP_177641.1

3. 2-isopropylmalate synthase, EC 2.3.3.13
   3-Methyl-2-oxobutanoate + Acetyl-CoA + H2O => 3-Carboxy-3-hydroxy-4-methylpentanoate + CoA + H+  (cytosol)
   Genes: NP_218227.3

4. 2-isopropylmalate hydratase, EC 4.2.1.33
   2-Isopropylmaleate + H2O <=> 3-Carboxy-3-hydroxy-4-methylpentanoate  (cytosol)
   Genes: NP_217503.1 and NP_217504.1

5. Valine transaminase, EC 2.6.1.6
   2-Oxoglutarate + L-Valine <=> 3-Methyl-2-oxobutanoate + L-Glutamate  (cytosol)
   Genes: NP_216726.1

6. Isoleucine transaminase, EC 2.6.1.42
   2-Oxoglutarate + L-Isoleucine <=> (S)-3-Methyl-2-oxopentanoate + L-Glutamate  (cytosol)
   Genes: NP_216726.1

7. Leucine transaminase, EC 2.6.1.67
   2-Oxoglutarate + L-Leucine <=> 4-Methyl-2-oxopentanoate + L-Glutamate  (cytosol)
   Genes: NP_216726.1

8. 3-isopropylmalate dehydrogenase, EC 1.1.1.85
   3-Carboxy-2-hydroxy-4-methylpentanoate + NAD+ => 3-Carboxy-4-methyl-2-oxopentanoate + H+ + NADH  (cytosol)
   Genes: NP_217511.1

9. 2-Oxo-4-methyl-3-carboxypentanoate decarboxylation, EC 1.1.1.85
   3-Carboxy-4-methyl-2-oxopentanoate + H+ => 4-Methyl-2-oxopentanoate + CO2  (cytosol)
   Genes: none (spontaneous)

10. 3-isopropylmalate dehydratase, EC 4.2.1.33
   3-Carboxy-2-hydroxy-4-methylpentanoate <=> 2-Isopropylmaleate + H2O  (cytosol)
   Genes: NP_217503.1 and NP_217504.1

11. L-threonine deaminase, EC 4.3.1.19
   L-Threonine => 2-Oxobutanoate + Ammonium  (cytosol)
   Genes: NP_216075.1

12. 2-aceto-2-hydroxybutanoate synthase, EC 2.2.1.6
   2-Oxobutanoate + H+ + Pyruvate => (S)-2-Aceto-2-hydroxybutanoate + CO2  (cytosol)

13. Ketol-acid reductoisomerase (2-Acetolactate), EC 1.1.1.86
   (S)-2-Aceto-2-hydroxybutanoate + H+ + NADPH <=> (R)-2,3-Dihydroxy-3-methylpentanoate + NADP+  (cytosol)
   Genes: NP_217517.3

14. Dihydroxy-acid dehydratase (2,3-dihydroxy-3-methylpentanoate), EC 4.2.1.9
   (R)-2,3-Dihydroxy-3-methylpentanoate => (S)-3-Methyl-2-oxopentanoate + H2O  (cytosol)
   Genes: YP_177641.1